One subsystem of CHCC6086 (Chrats-Melkonian/mi_cheese), a genome-scale metabolic model of an organism or community that the file does not name: 14 reactions and 13 genes.
The model file names no subsystems; reactions are grouped by the subsystem or pathway that their identifiers have in BiGG, VMH, KEGG or MetaCyc, so a group may be only a fragment of its pathway.

reaction | equation | compartment | EC | gene rule | PMID
Alanyl aminopeptidase (cys-gly) | Cys-Gly + H2O → L-Cysteine + Glycine | cytosol | 3.4.13.18 | CHCC6086_ID_15_30 or CHCC6086_ID_32_12 | -
Cysteine synthase  Thiosulfate | O-Acetyl-L-serine + Reduced thioredoxin + Thiosulfate ⇌ Acetate + L-Cysteine + H+ + Sulfite + Oxidized thioredoxin | cytosol | 2.5.1.47, 2.5.1.49, 4.2.99.8 | CHCC6086_ID_32_15 | -
Cysteine Desulfhydrase | L-Cysteine + H2O → Hydrogen sulfide + Ammonium + Pyruvate | cytosol | 4.4.1.8 | CHCC6086_ID_23_70 | -
Cysteine synthase | O-Acetyl-L-serine + Hydrogen sulfide → Acetate + L-Cysteine + H+ | cytosol | 2.5.1.65 | CHCC6086_ID_2_263 or CHCC6086_ID_32_15 | -
Cysteine desulfurase | L-Cysteine → L-Alanine + Sulfur | cytosol | - | CHCC6086_ID_25_36 | -
Cysteine synthase | O-Acetyl-L-serine + Hydrogen sulfide → Acetate + L-Cysteine | cytosol | 2.5.1.47, 2.5.1.65 | CHCC6086_ID_32_15 | -
Sulfite reductase  NADPH2 | 5 H+ + 3 NADPH + Sulfite → 3 H2O + Hydrogen sulfide + 3 NADP+ | cytosol | 1.8.1.2 | CHCC6086_ID_6_160 | -
Sulfate adenyltransferase | ATP + GTP + H2O + Sulfate → Adenosine 5'-phosphosulfate + GDP + Phosphate + Diphosphate | cytosol | 2.7.7.4 | CHCC6086_ID_20_19 or CHCC6086_ID_25_34 | -
Adenylyl-sulfate kinase | Adenosine 5'-phosphosulfate + ATP → ADP + H+ + 3'-Phosphoadenylyl sulfate | cytosol | 2.7.1.25 | CHCC6086_ID_38_9 | -
Phosphoadenylyl-sulfate reductase (thioredoxin) | 3'-Phosphoadenylyl sulfate + Reduced thioredoxin → 2 H+ + Adenosine 3',5'-bisphosphate + Sulfite + Oxidized thioredoxin | cytosol | 1.8.4.8 | CHCC6086_ID_19_82 | -
3',5'-bisphosphate nucleotidase | H2O + Adenosine 3',5'-bisphosphate → AMP + Phosphate | cytosol | 3.1.3.7 | - | -
Serine O-acetyltransferase | Acetyl-CoA + L-Serine ⇌ O-Acetyl-L-serine + CoA | cytosol | 2.3.1.30 | CHCC6086_ID_25_42 | -
O-acetyl-L-serine sulfhydrylase | O-Acetyl-L-serine + Thiosulfate → Acetate + S-Sulfo-L-cysteine | cytosol | 2.5.1.47 | CHCC6086_ID_1_9 or CHCC6086_ID_32_15 | -
S-sulfo-L-cysteine sulfite lyase | 2 Reduced glutathione + S-Sulfo-L-cysteine → L-Cysteine + Oxidized glutathione + H+ + Sulfite | cytosol | - | - | -

Subsystem: Cysteine Metabolism